alpha-Linolenic acid metabolism - Pseudoalteromonas translucida TAC125
KEGG pathway pha00592
Organism: Pseudoalteromonas translucida TAC125 (Prokaryotes > Bacteria > other Gammaproteobacteria > Pseudoalteromonas)
Genes are placed on KEGG's reference pathway by orthology. The organism may not use every step.
Class: Metabolism > Lipid metabolism

[Reactions]
  3-Oxo-OPC8-CoA => OPC6-CoA. OPC6-CoA + Acetyl-CoA <=> CoA + 3-Oxo-OPC8-CoA (R07891, EC 2.3.1.16). Catalysed by acetyl-CoA acyltransferase: fadI (PSHAa0966), fadA (PSHAa0010).
  3-Oxo-OPC6-CoA => OPC4-CoA. OPC4-CoA + Acetyl-CoA <=> CoA + 3-Oxo-OPC6-CoA (R07895, EC 2.3.1.16). Catalysed by acetyl-CoA acyltransferase: fadI, fadA.
  3-Oxo-OPC4-CoA => (+)-7-Isojasmonic acid CoA. (+)-7-Isojasmonic acid CoA + Acetyl-CoA <=> CoA + 3-Oxo-OPC4-CoA (R07899, EC 2.3.1.16). Catalysed by acetyl-CoA acyltransferase: fadI, fadA.
  Phosphatidylcholine => (9Z,12Z,15Z)-Octadecatrienoic acid. Phosphatidylcholine + H2O <=> 1-Acyl-sn-glycero-3-phosphocholine + (9Z,12Z,15Z)-Octadecatrienoic acid (R07859, EC 3.1.1.4). Catalysed by phospholipase A1/A2: pldA (PSHAa0175).
  Phosphatidylcholine => (9Z,12Z,15Z)-Octadecatrienoic acid. Phosphatidylcholine + H2O <=> 2-Acyl-sn-glycero-3-phosphocholine + (9Z,12Z,15Z)-Octadecatrienoic acid (R07860, EC 3.1.1.32). Catalysed by phospholipase A1/A2: pldA.
